iEcDH1_1363 (pascalaldo/bigg_models_data): Transport Inner Membrane
Organism: an organism or community that the file does not name
5 reactions and 2 genes.

1. Tartrate facilitated transport periplasm (TARTRtpp)
   L-tartrate [periplasm] <-> L-tartrate [cytosol]

2. Aminoimidazole riboside facilitated transport periplasm (AIRStpp)
   Aminoimidazole-riboside [periplasm] <-> Aminoimidazole-riboside [cytosol]

3. L cystine uptake via ABC system periplasm (CYSIabcpp), EC 3.6.3.21
   L-Cystine [periplasm] + ATP [cytosol] + H2O [cytosol] -> Phosphate [cytosol] + L-Cystine [cytosol] + H+ [cytosol] + ADP [cytosol]

4. Oxaloacetate transport via proton symport 2 H  periplasm (OAAt2_2pp)
   2 H+ [periplasm] + Oxaloacetate [periplasm] -> Oxaloacetate [cytosol] + 2 H+ [cytosol]
   Genes: EcDH1_0185

5. 4 hydroxyphenylacetate transport in via proton symport periplasm (4HOXPACt2pp)
   H+ [periplasm] + 4-Hydroxyphenylacetate [periplasm] -> 4-Hydroxyphenylacetate [cytosol] + H+ [cytosol]
   Genes: EcDH1_1412

Genes: EcDH1_0185, EcDH1_1412